AGORA2 Escherichia coli KTE118: Bile acid metabolism
Organism: Escherichia coli KTE118
6 reactions and 2 genes.

1. 7-alpha-hydroxysteroid dehydrogenase (7AHSDH)
   Cholate + NAD+ <=> 3alpha,12alpha-Dihydroxy-7-oxo-5beta-cholanate + H+ + NADH  (cytosol)

2. 7-alpha hydroxysteroid dehydrogenase, NAD+ dependent, cholate specific, periplasmatic (7AHSDHepp)
   Cholate [periplasm] + NAD+ [cytosol] <=> 3alpha,12alpha-Dihydroxy-7-oxo-5beta-cholanate [periplasm] + H+ [cytosol] + NADH [cytosol]

3. 7-alpha hydroxysteroid dehydrogenase, NAD+ dependent, chenodeoxycholate specific, periplasmatic (CDCA7aHSDHepp)
   chenodeoxycholate [periplasm] + NAD+ [cytosol] <=> 7-Dehydrochenodeoxycholate [periplasm] + H+ [cytosol] + NADH [cytosol]

4. Glycodeoxycholate hydrolysis by bile salt hydrolase (EC 3.5.1.24), periplasmatic (GDCABSHepp)
   Glycodeoxycholic Acid + H2O => deoxycholic acid + Glycine + H+  (periplasm)

5. rxn03289 (HC01459OR)
   3alpha,7alpha,12alpha,24-Tetrahydroxy-5beta-cholestanoyl-CoA + NAD+ <=> 3alpha,7alpha,12alpha-trihydroxy-24-oxo-5beta-cholestan-26-oyl-CoA(4-) + H+ + NADH  (cytosol)
   Genes: A1Y5_RS08135 or A1Y5_RS22885

6. Taurodeoxycholate hydrolysis by bile salt hydrolase (EC 3.5.1.24), periplasmatic (TDCABSHepp)
   H2O + Taurodeoxycholic acid => deoxycholic acid + Taurine  (periplasm)

Genes: A1Y5_RS08135, A1Y5_RS22885